One subsystem of Path2Models BMID000000141700, a genome-scale metabolic model of Lactobacillus amylovorus (strain GRL 1112): 2 reactions and 2 genes.
The model assigns no subsystems; reactions are grouped by the KEGG pathway of their KEGG reaction, so a group may be only a fragment of its pathway. Arrows are two-way because the pipeline did not curate directions.

reaction | equation | compartment | EC | gene rule | PMID
4-Nitrophenyl phosphate phosphohydrolase | H2O + 4-nitrophenyl phosphate <-> H(+) + 4-nitrophenolate + phosphate | intracellular | 3.1.3.1, 3.1.3.2, 3.1.3.41 | LA2_02325 | -
Benzoyl phosphate phosphohydrolase | H2O + Benzoyl phosphate <-> 2 H(+) + benzoate + phosphate | intracellular | 3.6.1.7 | LA2_08520 | -

Subsystem: Aminobenzoate degradation